One subsystem of Lactobacillus helveticus strain Lh 23 (Tjmoutinho/Lactobacillus), a genome-scale metabolic model of Lactobacillus helveticus: 18 reactions and 4 genes.
The model file names no subsystems; reactions are grouped by the subsystem or pathway that their identifiers have in BiGG, VMH, KEGG or MetaCyc, so a group may be only a fragment of its pathway.

reaction | equation | compartment | EC | gene rule | PMID
Dodecanoyl-[acyl-carrier protein]:malonyl-CoA C-acyltransferase(decarboxylating, oxoacyl- and enoyl-reducing) | NADH + 2 H+ + (2E)-Dodecenoyl-[acp] => NAD + Dodecanoyl-ACP | cytosol | 1.3.1.9, 2.3.1.86 | 1587__SBML_DOTSBML_DOT__peg.1697 | -
dodecanoyl-[acyl-carrier-protein]:malonyl-[acyl-carrier-protein] C-acyltransferase (decarboxylating) | Dodecanoyl-ACP + Malonyl-acyl-carrierprotein- => CO2 + 3-oxotetradecanoyl-acp + ACP | cytosol | 2.3.1.179, 2.3.1.180, 2.3.1.41 | 1587__SBML_DOTSBML_DOT__peg.1687 and 1587__SBML_DOTSBML_DOT__peg.1691 | -
[Acyl-carrier-protein] acetyltransferase | CoA + H+ + hexadecanoyl-acp <=> Palmitoyl-CoA + ACP | cytosol | - | 1587__SBML_DOTSBML_DOT__peg.1689 | -
Malonyl-CoA:[acyl-carrier-protein] S-malonyltransferase | H+ + Malonyl-CoA + ACP <=> CoA + Malonyl-acyl-carrierprotein- | cytosol | 2.3.1.39, 2.3.1.85, 2.3.1.86 | 1587__SBML_DOTSBML_DOT__peg.1689 | -
butyryl-[acyl-carrier protein]:malonyl-[acyl-carrier-protein] C-acyltransferase (decarboxylating) | Butyryl-ACP + Malonyl-acyl-carrierprotein- => CO2 + 3-Oxohexanoyl-[acp] + ACP | cytosol | 2.3.1.179, 2.3.1.180, 2.3.1.41 | 1587__SBML_DOTSBML_DOT__peg.1687 and 1587__SBML_DOTSBML_DOT__peg.1691 | -
acetyl-CoA:[acyl-carrier-protein] S-acetyltransferase | Acetyl-CoA + ACP <=> CoA + Acetyl-ACP | cytosol | 2.3.1.179, 2.3.1.180, 2.3.1.38 | 1587__SBML_DOTSBML_DOT__peg.1687 and 1587__SBML_DOTSBML_DOT__peg.1691 | -
Acyl-[acyl-carrier-protein]:malonyl-[acyl-carrier-protein] C-acyltransferase (decarboxylating) | Malonyl-acyl-carrierprotein- + Acetyl-ACP => CO2 + Acetoacetyl-ACP + ACP | cytosol | 2.3.1.179, 2.3.1.180, 2.3.1.41 | 1587__SBML_DOTSBML_DOT__peg.1687 and 1587__SBML_DOTSBML_DOT__peg.1691 | -
hexanoyl-[acyl-carrier protein]:malonyl-[acyl-carrier-protein] C-acyltransferase (decarboxylating) | H+ + Hexanoyl-ACP + Malonyl-acyl-carrierprotein- => CO2 + 3-oxooctanoyl-acp + ACP | cytosol | 2.3.1.179, 2.3.1.180, 2.3.1.41 | 1587__SBML_DOTSBML_DOT__peg.1687 and 1587__SBML_DOTSBML_DOT__peg.1691 | -
Decanoyl-[acyl-carrier protein]:malonyl-[acyl-carrier-protein] C-acyltransferase (decarboxylating) | Decanoyl-ACP + Malonyl-acyl-carrierprotein- => CO2 + 3-oxododecanoyl-acp + ACP | cytosol | 2.3.1.179, 2.3.1.180, 2.3.1.41 | 1587__SBML_DOTSBML_DOT__peg.1687 and 1587__SBML_DOTSBML_DOT__peg.1691 | -
Tetradecanoyl-[acyl-carrier protein]:malonyl-[acyl-carrier-protein] C-acyltransferase (decarboxylating) | Myristoyl-ACP + Malonyl-acyl-carrierprotein- => CO2 + 3-oxohexadecanoyl-acp + ACP | cytosol | 2.3.1.179, 2.3.1.180, 2.3.1.41 | 1587__SBML_DOTSBML_DOT__peg.1687 and 1587__SBML_DOTSBML_DOT__peg.1691 | -
Octanoyl-[acyl-carrier protein]:malonyl-[acyl-carrier-protein] C-acyltransferase (decarboxylating) | Octanoyl-ACP + Malonyl-acyl-carrierprotein- => CO2 + 3-oxodecanoyl-acp + ACP | cytosol | 2.3.1.179, 2.3.1.180, 2.3.1.41 | 1587__SBML_DOTSBML_DOT__peg.1687 and 1587__SBML_DOTSBML_DOT__peg.1691 | -
Decanoyl-[acyl-carrier protein]:malonyl-CoA C-acyltransferase(decarboxylating, oxoacyl- and enoyl-reducing) | NADH + 2 H+ + (2E)-Decenoyl-[acp] => NAD + Decanoyl-ACP | cytosol | 1.3.1.9, 2.3.1.86 | 1587__SBML_DOTSBML_DOT__peg.1697 | -
Butyryl-[acyl-carrier protein]:malonyl-CoA C-acyltransferase(decarboxylating, oxoacyl- and enoyl-reducing) | NADH + 2 H+ + But-2-enoyl-[acyl-carrier protein] => NAD + Butyryl-ACP | cytosol | 1.3.1.9, 2.3.1.86 | 1587__SBML_DOTSBML_DOT__peg.1697 | -
rxn07579 | NADH + H+ + (2E)-Octadecenoyl-[acp] <=> NAD + Stearoyl-[acyl-carrier protein] | cytosol | 1.3.1.-, 1.3.1.9 | 1587__SBML_DOTSBML_DOT__peg.1697 | -
Octanoyl-[acyl-carrier protein]:malonyl-CoA C-acyltransferase(decarboxylating, oxoacyl- and enoyl-reducing) | NADH + H+ + (2E)-Octenoyl-[acp] => NAD + Octanoyl-ACP | cytosol | 1.3.1.9, 2.3.1.86 | 1587__SBML_DOTSBML_DOT__peg.1697 | -
Hexadecanoyl-[acyl-carrier protein]:malonyl-CoA C-acyltransferase(decarboxylating, oxoacyl- and enoyl-reducing) | NADH + H+ + (2E)-Hexadecenoyl-[acp] => NAD + hexadecanoyl-acp | cytosol | 1.3.1.9, 2.3.1.86 | 1587__SBML_DOTSBML_DOT__peg.1697 | -
Tetradecanoyl-[acyl-carrier protein]:malonyl-CoA C-acyltransferase(decarboxylating, oxoacyl- and enoyl-reducing) | NADH + 2 H+ + (2E)-Tetradecenoyl-[acp] => NAD + Myristoyl-ACP | cytosol | 1.3.1.9, 2.3.1.86 | 1587__SBML_DOTSBML_DOT__peg.1697 | -
Hexanoyl-[acyl-carrier protein]:malonyl-CoA C-acyltransferase(decarboxylating, oxoacyl- and enoyl-reducing) | NADH + H+ + (2E)-Hexenoyl-[acp] => NAD + Hexanoyl-ACP | cytosol | 1.3.1.9, 2.3.1.86 | 1587__SBML_DOTSBML_DOT__peg.1697 | -

Genes: 1587__SBML_DOTSBML_DOT__peg.1687, 1587__SBML_DOTSBML_DOT__peg.1691, 1587__SBML_DOTSBML_DOT__peg.1697, 1587__SBML_DOTSBML_DOT__peg.1689

Subsystem: Fatty acid biosynthesis